Generated by homology with MetaCyc database (JunGeng/Microbiota-D3): L-lysine biosynthesis III
Organism: an organism or community that the file does not name
5 reactions and 5 genes.

- L-aspartate 4-semialdehyde + pyruvate -> (2S,4S)-4-hydroxy-2,3,4,5-tetrahydrodipicolinate + H+ + H2O in the system. 4-hydroxy-tetrahydrodipicolinate synthase (EC 4.3.3.7), encoded by WP_005356866.1. PMID 20503968.
- (2S,4S)-4-hydroxy-2,3,4,5-tetrahydrodipicolinate + NADH-P-OR-NOP + H+ -> (S)-2,3,4,5-tetrahydrodipicolinate + NAD(P)+ + H2O in the system. 4-hydroxy-tetrahydrodipicolinate reductase (EC 1.17.1.8), encoded by WP_005356868.1. PMID 4378965.
- meso-diaminopimelate + H+ -> CO2 + L-lysine in the system. diaminopimelate decarboxylase (EC 4.1.1.20), encoded by WP_005358318.1.
- ATP + L-aspartate -> ADP + L-aspartyl-4-phosphate in the system. aspartate kinase;aspartokinase (EC 2.7.2.4), encoded by WP_005357368.1.
- L-aspartate 4-semialdehyde + NADP+ + phosphate <-> L-aspartyl-4-phosphate + NADPH + H+ in the system. aspartate semialdehyde dehydrogenase;aspartate-beta-semialdehyde dehydrogenase;aspartate-semialdehyde dehydrogenase (EC 1.2.1.11), encoded by WP_019662376.1.

Genes: WP_005356866.1, WP_005358318.1, WP_005356868.1, WP_005357368.1, WP_019662376.1